AGORA2 Escherichia coli KTE146: Pyrimidine synthesis
Organism: Escherichia coli KTE146
23 reactions and 21 genes.

1. Carbamoyl-Phosphate Synthase (Glutamine-Hydrolysing), EC 6.3.5.5
   2 ATP + L-glutamine + H2O + Bicarbonate => 2 ADP + Carbamoyl phosphate + L-glutamate + 2 H+ + phosphate  (cytosol)
   Genes: 1182725.3.572_4.peg or 1182725.3.573_1.peg
   Rhea 18636; KEGG R00575; MetaNetX MNXR96485

2. aspartate carbamoyltransferase, EC 2.1.3.2
   L-aspartate + Carbamoyl phosphate => N-Carbamoyl-L-aspartate + H+ + phosphate  (cytosol)
   Genes: 1182725.3.392_5.peg
   Rhea 20016; KEGG R01397; MetaNetX MNXR96080

3. Dihydroorotase, EC 3.5.2.3
   (S)-dihydroorotate + H2O <=> N-Carbamoyl-L-aspartate + H+  (cytosol)
   Genes: 1182725.3.1745_6.peg
   Rhea 24299; KEGG R01993; MetaNetX MNXR97428

4. CTP Synthase (Glutamine), EC 6.3.4.2
   ATP + L-glutamine + H2O + UTP => ADP + CTP + L-glutamate + 2 H+ + phosphate  (cytosol)
   Genes: 1182725.3.3554_19.peg
   Rhea 26429; KEGG R00573; MetaNetX MNXR96945

5. dihydoorotic acid dehydrogenase (quinone8), EC 1.3.5.2
   (S)-dihydroorotate + Ubiquinone-8 => Orotate + Ubiquinol-8  (cytosol)
   Genes: 1182725.3.1597_7.peg
   MetaNetX MNXR68704

6. Orotidine-5-phosphate pyrophosphate phosphoribosyltransferase, EC 2.4.2.10
   Orotate + 5-Phospho-alpha-D-ribose 1-diphosphate => Orotidine 5-phosphate + Diphosphate  (cytosol)
   Genes: 1182725.3.4714_13.peg
   MetaNetX MNXR69599

7. Orotidine-5-Phosphate Decarboxylase, EC 4.1.1.23
   H+ + Orotidine 5-phosphate => CO2 + UMP  (cytosol)
   Genes: 1182725.3.1960_14.peg
   Rhea 11599; KEGG R00965; MetaNetX MNXR102190

8. dihydroorotic acid (menaquinone-8), EC 1.3.5.2
   (S)-dihydroorotate + Menaquinone 8 => Menaquinol 8 + Orotate  (cytosol)
   Genes: 1182725.3.1597_7.peg
   MetaNetX MNXR26702

9. Uridine Kinase (ATP:Uridine), EC 2.7.1.213, 2.7.1.48
   ATP + Uridine => ADP + H+ + UMP  (cytosol)
   Genes: A311_RS10925 or WP_001295424.1 or (A311_RS07075 or WP_001603374.1)
   KEGG R00964; MetaNetX MNXR105162

10. cytidine kinase (dCTP:Cytidine), EC 2.7.1.48
   Cytidine + dCTP => CMP + dCDP + H+  (cytosol)
   Genes: A311_RS10925 or (A311_RS07075 or WP_001603374.1)
   MetaNetX MNXR73903

11. cytidine kinase (dUTP:Cytidine), EC 2.7.1.48
   Cytidine + dUTP => CMP + dUDP + H+  (cytosol)
   Genes: A311_RS10925 or (A311_RS07075 or WP_001603374.1)
   MetaNetX MNXR73904

12. cytidine kinase (dATP:Cytidine), EC 2.7.1.48
   Cytidine + dATP => CMP + dADP + H+  (cytosol)
   Genes: A311_RS10925 or (WP_001603374.1 or A311_RS07075)
   MetaNetX MNXR59265

13. cytidine kinase (dGTP:Cytidine), EC 2.7.1.48
   Cytidine + dGTP => CMP + dGDP + H+  (cytosol)
   Genes: A311_RS10925 or (WP_001603374.1 or A311_RS07075)
   MetaNetX MNXR73843

14. cytidine kinase (dTTP:Cytidine), EC 2.7.1.48
   Cytidine + dTTP => CMP + dTDP + H+  (cytosol)
   Genes: A311_RS10925 or (A311_RS07075 or WP_001603374.1)
   MetaNetX MNXR73844

15. uridine kinase (GTP:Uridine), EC 2.7.1.48
   GTP + Uridine => GDP + H+ + UMP  (cytosol)
   Genes: A311_RS10925 or WP_001295424.1 or (A311_RS07075 or WP_001603374.1)
   KEGG R00968; MetaNetX MNXR105163

16. uridine kinase (ITP:Uridine), EC 2.7.1.48
   ITP(3-) + Uridine => H+ + IDP(3-) + UMP  (cytosol)
   Genes: A311_RS10925 or WP_001295424.1 or (A311_RS07075 or WP_001603374.1)
   KEGG R00970; MetaNetX MNXR105164

17. uridine kinase (UTP:Uridine), EC 2.7.1.48
   Uridine + UTP => H+ + UDP + UMP  (cytosol)
   Genes: A311_RS10925 or (A311_RS07075 or WP_001603374.1)
   MetaNetX MNXR73712

18. uridine kinase (dCTP:Uridine), EC 2.7.1.48
   dCTP + Uridine => dCDP + H+ + UMP  (cytosol)
   Genes: A311_RS10925 or (A311_RS07075 or WP_001603374.1)
   MetaNetX MNXR73895

19. uridine kinase (dUTP:Uridine), EC 2.7.1.48
   dUTP + Uridine => dUDP + H+ + UMP  (cytosol)
   Genes: A311_RS10925 or (WP_001603374.1 or A311_RS07075)
   MetaNetX MNXR73896

20. uridine kinase (dATP:Uridine), EC 2.7.1.48
   dATP + Uridine => dADP + H+ + UMP  (cytosol)
   Genes: A311_RS10925 or (A311_RS07075 or WP_001603374.1)
   MetaNetX MNXR59266

21. uridine kinase (dGTP:Uridine), EC 2.7.1.48
   dGTP + Uridine => dGDP + H+ + UMP  (cytosol)
   Genes: A311_RS10925 or (A311_RS07075 or WP_001603374.1)
   MetaNetX MNXR73814

22. uridine kinase (dTTP:Uridine), EC 2.7.1.48
   dTTP + Uridine => dTDP + H+ + UMP  (cytosol)
   Genes: A311_RS10925 or (A311_RS07075 or WP_001603374.1)
   MetaNetX MNXR73845

23. yUMP synthetase, EC 4.2.1.70
   alpha-D-Ribose 5-phosphate + uracil <=> H2O + Pseudouridine 5-phosphate  (cytosol)
   Genes: (A311_RS09665 and A311_RS04280) or (A311_RS10330 and A311_RS21145 and (A311_RS15620 or WP_000846343.1) and A311_RS15375 and A311_RS08170 and A311_RS14820)
   MetaNetX MNXR70083

Genes: 1182725.3.392_5.peg, 1182725.3.572_4.peg, 1182725.3.573_1.peg, 1182725.3.3554_19.peg, 1182725.3.1597_7.peg, 1182725.3.1745_6.peg, 1182725.3.1960_14.peg, 1182725.3.4714_13.peg, A311_RS10925, WP_001295424.1, A311_RS07075, WP_001603374.1, A311_RS09665, A311_RS04280, A311_RS10330, A311_RS21145, A311_RS15620, WP_000846343.1, A311_RS15375, A311_RS08170, A311_RS14820